# Cardiolipin Biosynthesis CL(18:0/18:0/18:1(9Z)/18:1(11Z)) (SMP0028042, PW028919)

Organism: Homo sapiens
Category: Metabolite Pathway / Metabolic

## Description
Cardiolipin (CL) is an important component of the inner mitochondrial membrane where it constitutes about 20% of the total lipid composition. It is essential for the optimal function of numerous enzymes that are involved in mitochondrial energy metabolism. (Wikipedia) Cardiolipin biosynthesis occurs mainly in the mitochondria, but there also exists an alternative synthesis route for CDP-diacylglycerol that takes place in the endoplasmic reticulum. This second route may supplement this pathway. All membrane-localized enzymes are coloured dark green in the image. First, dihydroxyacetone phosphate (or glycerone phosphate) from glycolysis is used by the cytosolic enzyme glycerol-3-phosphate dehydrogenase [NAD(+)] to synthesize sn-glycerol 3-phosphate. Second, the mitochondrial outer membrane enzyme glycerol-3-phosphate acyltransferase esterifies an acyl-group to the sn-1 position of sn-glycerol 3-phosphate to form 1-acyl-sn-glycerol 3-phosphate (lysophosphatidic acid or LPA). Third, the enzyme 1-acyl-sn-glycerol-3-phosphate acyltransferase converts LPA into phosphatidic acid (PA or 1,2-diacyl-sn-glycerol 3-phosphate) by esterifying an acyl-group to the sn-2 position of the glycerol backbone. PA is then transferred to the inner mitochondrial membrane to continue cardiolipin synthesis. Fourth, magnesium-dependent phosphatidate cytidylyltransferase catalyzes the conversion of PA into CDP-diacylglycerol. Fifth, CDP-diacylglycerol--glycerol-3-phosphate 3-phosphatidyltransferase synthesizes phosphatidylglycerophosphate (PGP). Sixth, phosphatidylglycerophosphatase and protein-tyrosine phosphatase dephosphorylates PGP to form phosphatidylglycerol (PG). Last, cardiolipin synthase catalyzes the synthesis of cardiolipin by transferring a phosphatidyl group from a second CDP-diacylglycerol to PG. It requires a divalent metal cation cofactor.

## Proteins
Phosphatidate cytidylyltransferase 2 (CDS2, O95674); Cardiolipin synthase (CRLS1, Q9UJA2); CDP-diacylglycerol--glycerol-3-phosphate 3-phosphatidyltransferase, mitochondrial (PGS1, Q32NB8); Glycerol-3-phosphate acyltransferase 1, mitochondrial (GPAM, Q9HCL2); Glycerol-3-phosphate dehydrogenase [NAD(+)], cytoplasmic (GPD1, P21695); Phosphatidylglycerophosphatase and protein-tyrosine phosphatase 1 (PTPMT1, Q8WUK0); 1-acyl-sn-glycerol-3-phosphate acyltransferase epsilon (AGPAT5, Q9NUQ2)

## Metabolites
CDP-DG(18:0/18:0); CDP-DG(18:1(9Z)/18:1(11Z)); CL(18:0/18:0/18:1(9Z)/18:1(11Z)); Coenzyme A; Cytidine monophosphate; Cytidine triphosphate; Dihydroxyacetone phosphate; Glycerol 3-phosphate; Hydrogen Ion; LPA(18:0/0:0); NAD; NADH; PA(18:0/18:0); PG(18:0/18:0); PGP(18:0/18:0); Phosphate; Pyrophosphate; Stearoyl-CoA; Water

## Steps
1. NADH + Dihydroxyacetone phosphate + Hydrogen Ion => NAD + Glycerol 3-phosphate; catalysed by Glycerol-3-phosphate dehydrogenase [NAD(+)], cytoplasmic (GPD1)
2. Stearoyl-CoA + Glycerol 3-phosphate => Coenzyme A + LPA(18:0/0:0); catalysed by Glycerol-3-phosphate acyltransferase 1, mitochondrial (GPAM)
3. Stearoyl-CoA + LPA(18:0/0:0) => Coenzyme A + PA(18:0/18:0); catalysed by 1-acyl-sn-glycerol-3-phosphate acyltransferase epsilon (AGPAT5)
4. Cytidine triphosphate + PA(18:0/18:0) => Pyrophosphate + CDP-DG(18:0/18:0); catalysed by Phosphatidate cytidylyltransferase 2 (CDS2); EC 2.7.7.41
5. CDP-DG(18:0/18:0) + Glycerol 3-phosphate => Cytidine monophosphate + PGP(18:0/18:0); catalysed by CDP-diacylglycerol--glycerol-3-phosphate 3-phosphatidyltransferase, mitochondrial (PGS1); EC 2.7.8.5
6. Water + PGP(18:0/18:0) => PG(18:0/18:0) + Phosphate; catalysed by Phosphatidylglycerophosphatase and protein-tyrosine phosphatase 1 (PTPMT1)
7. PG(18:0/18:0) + CDP-DG(18:1(9Z)/18:1(11Z)) => Cytidine monophosphate + CL(18:0/18:0/18:1(9Z)/18:1(11Z)); catalysed by Cardiolipin synthase (CRLS1)

## Linked pathways
Glycolysis via Dihydroxyacetone phosphate

## References
PMID 16678169, PMID 21173190, PMID 22409430, PMID 18238778, PMID 16460752, PMID 24549054, PMID 7772607, PMID 14702039, PMID 17974005